Metabolic pathways - Aromatoleum bremense (part 7 of 8)
KEGG pathway abre01100
Organism: Aromatoleum bremense (Prokaryotes > Bacteria > Betaproteobacteria > Aromatoleum)
The steps and any description are KEGG's general ones. This genome's genes are matched to them by orthology.

[Further reactions]
L-Methionine <=> Methanethiol. O-Acetyl-L-homoserine + Methanethiol <=> L-Methionine + Acetate (R00651, EC 2.5.1.49). Catalysed by O-acetylhomoserine (thiol)-lyase: pbN1_06550, pbN1_38130.
Thiosulfate <=> Sulfite. Thiosulfate + Cyanide ion <=> Sulfite + Thiocyanate (R01931, EC 2.8.1.1). Catalysed by thiosulfate/3-mercaptopyruvate sulfurtransferase: pbN1_28930.
Sulfate <=> Adenylyl sulfate. ADP + Sulfate <=> Orthophosphate + Adenylyl sulfate (R00530, EC 2.7.7.5). Catalysed by sulfate adenylyltransferase (ADP) / ATP adenylyltransferase: pbN1_04530.
Adenylyl sulfate <=> P1,P4-Bis(5'-adenosyl)tetraphosphate. Adenylyl sulfate + ATP <=> Sulfate + P1,P4-Bis(5'-adenosyl)tetraphosphate (R01618, EC 2.7.7.53). Catalysed by sulfate adenylyltransferase (ADP) / ATP adenylyltransferase: pbN1_04530.
P1,P4-Bis(5'-adenosyl)tetraphosphate <=> ADP. P1,P4-Bis(5'-adenosyl)tetraphosphate + H2O <=> 2 ADP (R00125, EC 3.6.1.41). Catalysed by bis(5'-nucleosyl)-tetraphosphatase (symmetrical): apaH (pbN1_26220).
AMP <=> Adenosine. ATP + Adenosine <=> ADP + AMP (R00185, EC 2.7.1.20). Catalysed by adenosine kinase: pbN1_26720.
Adenosine <=> Adenine. Adenosine + Orthophosphate <=> Adenine + alpha-D-Ribose 1-phosphate (R01561, EC 2.4.2.1). Catalysed by purine-nucleoside/S-methyl-5'-thioadenosine phosphorylase / adenosine deaminase: yfiH; purine/pyrimidine-nucleoside phosphorylase: pbN1_05200.
P1,P4-Bis(5'-adenosyl)tetraphosphate <=> ADP. ADP + ATP <=> Orthophosphate + P1,P4-Bis(5'-adenosyl)tetraphosphate (R00126, EC 2.7.7.53). Catalysed by sulfate adenylyltransferase (ADP) / ATP adenylyltransferase: pbN1_04530.
ATP <=> 3',5'-Cyclic AMP. ATP <=> 3',5'-Cyclic AMP + Diphosphate (R00089, EC 4.6.1.1). Catalysed by adenylate cyclase: pbN1_41140.
dATP <=> dADP. dATP + Pyruvate <=> dADP + Phosphoenolpyruvate (R01138, EC 2.7.1.40). Catalysed by pyruvate kinase: pyk.
dADP <=> dAMP. ATP + dAMP <=> ADP + dADP (R01547, EC 2.7.4.3). Catalysed by adenylate kinase: adk.
dAMP <=> Deoxyadenosine. dAMP + H2O <=> Deoxyadenosine + Orthophosphate (R02088, EC 3.1.3.5, 3.1.3.89). Catalysed by 5'/3'-nucleotidase: surE; 5'-nucleotidase: pbN1_01180.
Sulfite <=> Sulfate. Sulfite + Quinone + H2O <=> Sulfate + Hydroquinone (R11487, EC 1.8.5.6). Catalysed by sulfite dehydrogenase (quinone) subunit SoeC: pbN1_13560.
Cob(I)yrinate a,c diamide <=> Adenosyl cobyrinate a,c diamide. Cob(I)yrinate a,c diamide + ATP <=> Adenosyl cobyrinate a,c diamide + Triphosphate (R05220, EC 2.5.1.17). Catalysed by cob(I)alamin adenosyltransferase: pbN1_09500; cob(I)alamin adenosyltransferase: cobO.
IMP <=> Hypoxanthine. IMP + Diphosphate <=> Hypoxanthine + 5-Phospho-alpha-D-ribose 1-diphosphate (R01132, EC 2.4.2.8). Catalysed by hypoxanthine phosphoribosyltransferase: pbN1_19920.
Dimethylallyl diphosphate <=> tRNA containing 6-isopentenyladenosine. Dimethylallyl diphosphate + tRNA adenine <=> Diphosphate + tRNA containing 6-isopentenyladenosine (R01122, EC 2.5.1.75). Catalysed by tRNA dimethylallyltransferase: miaA (pbN1_33840).
3-Methyl-2-oxobutanoic acid <=> L-Valine. L-Valine + Pyruvate <=> 3-Methyl-2-oxobutanoic acid + L-Alanine (R01215, EC 2.6.1.66). Catalysed by alanine-synthesizing transaminase: alaA.
3-Methyl-2-oxobutanoic acid <=> [Dihydrolipoyllysine-residue (2-methylpropanoyl)transferase] S-(2-methylpropanoyl)dihydrolipoyllysine. 3-Methyl-2-oxobutanoic acid + Enzyme N6-(lipoyl)lysine <=> [Dihydrolipoyllysine-residue (2-methylpropanoyl)transferase] S-(2-methylpropanoyl)dihydrolipoyllysine + CO2 (R01701, EC 1.2.4.4). Catalysed by 2-oxoisovalerate dehydrogenase E1 component subunit alpha: pdhA1; 2-oxoisovalerate dehydrogenase E1 component subunit beta: pdhB1.
2-Oxobutanoate <=> 2-(alpha-Hydroxypropyl)thiamine diphosphate. 2-Oxobutanoate + Thiamin diphosphate <=> 2-(alpha-Hydroxypropyl)thiamine diphosphate + CO2 (R10996, EC 1.2.4.4). Catalysed by 2-oxoisovalerate dehydrogenase E1 component subunit alpha: pdhA1; 2-oxoisovalerate dehydrogenase E1 component subunit beta: pdhB1.
2-(alpha-Hydroxypropyl)thiamine diphosphate <=> Enzyme N6-(S-propyldihydrolipoyl)lysine. 2-(alpha-Hydroxypropyl)thiamine diphosphate + Enzyme N6-(lipoyl)lysine <=> Enzyme N6-(S-propyldihydrolipoyl)lysine + Thiamin diphosphate (R10997, EC 1.2.4.4). Catalysed by 2-oxoisovalerate dehydrogenase E1 component subunit alpha: pdhA1; 2-oxoisovalerate dehydrogenase E1 component subunit beta: pdhB1.
(S)-3-Methyl-2-oxopentanoic acid <=> [Dihydrolipoyllysine-residue (2-methylpropanoyl)transferase] S-(2-methylbutanoyl)dihydrolipoyllysine. (S)-3-Methyl-2-oxopentanoic acid + Enzyme N6-(lipoyl)lysine <=> [Dihydrolipoyllysine-residue (2-methylpropanoyl)transferase] S-(2-methylbutanoyl)dihydrolipoyllysine + CO2 (R04225, EC 1.2.4.4). Catalysed by 2-oxoisovalerate dehydrogenase E1 component subunit alpha: pdhA1; 2-oxoisovalerate dehydrogenase E1 component subunit beta: pdhB1.
(S)-2-Methylbutanoyl-CoA <=> [Dihydrolipoyllysine-residue (2-methylpropanoyl)transferase] S-(2-methylbutanoyl)dihydrolipoyllysine. (S)-2-Methylbutanoyl-CoA + Enzyme N6-(dihydrolipoyl)lysine <=> CoA + [Dihydrolipoyllysine-residue (2-methylpropanoyl)transferase] S-(2-methylbutanoyl)dihydrolipoyllysine (R03174, EC 2.3.1.168). Catalysed by 2-oxoisovalerate dehydrogenase E2 component (dihydrolipoyl transacylase): pdhC1.
D-Fructose 1-phosphate <=> Glycerone phosphate. D-Fructose 1-phosphate <=> Glycerone phosphate + D-Glyceraldehyde (R02568, EC 4.1.2.13). Catalysed by fructose-bisphosphate aldolase, class II: fbaA.
D-Mannose <=> D-Mannose 6-phosphate. Protein N(pi)-phospho-L-histidine + D-Mannose <=> Protein histidine + D-Mannose 6-phosphate (R02630, EC 2.7.1.191). Catalysed by mannose PTS system EIIA component: pbN1_17510.
beta-D-Glucose <=> beta-D-Glucose 6-phosphate. ATP + beta-D-Glucose <=> ADP + beta-D-Glucose 6-phosphate (R01600, EC 2.7.1.2). Catalysed by glucokinase: glk.
CTP <=> CMP. CTP + H2O <=> CMP + Diphosphate (R00515, EC 3.6.1.-). Catalysed by nucleoside triphosphate pyrophosphatase: pbN1_24290.
CMP <=> Cytidine. CMP + H2O <=> Cytidine + Orthophosphate (R00511, EC 3.1.3.5). Catalysed by 5'/3'-nucleotidase: surE.
Cytidine <=> Uridine. Cytidine + H2O <=> Uridine + Ammonia (R01878, EC 3.5.4.5). Catalysed by cytidine deaminase: cdd (pbN1_40680).
Cytidine <=> Cytosine. Cytidine + Orthophosphate <=> Cytosine + alpha-D-Ribose 1-phosphate (R02296, EC 2.4.2.2). Catalysed by purine/pyrimidine-nucleoside phosphorylase: pbN1_05200.
dCTP <=> dCMP. dCTP + H2O <=> dCMP + Diphosphate (R01668, EC 3.6.1.12). Catalysed by dCTP diphosphatase: pbN1_37350.
dCTP <=> dUTP. dCTP + H2O <=> dUTP + Ammonia (R02325, EC 3.5.4.13). Catalysed by dCTP deaminase: dcd (pbN1_29340).
dUDP <=> dUMP. ATP + dUMP <=> ADP + dUDP (R02098, EC 2.7.4.9). Catalysed by dTMP kinase: tmk.
D-Lysine <=> 6-Amino-2-oxohexanoate. D-Lysine + 2-Oxo acid <=> 6-Amino-2-oxohexanoate + D-Amino acid (R02851, EC 2.6.1.21). Catalysed by D-alanine transaminase: pbN1_18760.
L-Serine <=> L-Cysteine. L-Serine + Hydrogen sulfide <=> L-Cysteine + H2O (R00891, EC 4.2.1.22). Catalysed by cystathionine beta-synthase: pbN1_27460.
L-Serine <=> 5,10-Methylenetetrahydromethanopterin. L-Serine + 5,6,7,8-Tetrahydromethanopterin <=> 5,10-Methylenetetrahydromethanopterin + Glycine + H2O (R09099, EC 2.1.2.1). Catalysed by glycine hydroxymethyltransferase: glyA.
D-Glycerate <=> 2-Hydroxy-3-oxopropanoate. D-Glycerate + NAD+ <=> 2-Hydroxy-3-oxopropanoate + NADH + H+ (R01745, EC 1.1.1.60). Catalysed by 2-hydroxy-3-oxopropionate reductase: pbN1_23830, pbN1_23840.
D-Glycerate <=> 2-Hydroxy-3-oxopropanoate. D-Glycerate + NADP+ <=> 2-Hydroxy-3-oxopropanoate + NADPH + H+ (R01747, EC 1.1.1.60). Catalysed by 2-hydroxy-3-oxopropionate reductase: pbN1_23830, pbN1_23840.
N-Acetyl-D-glucosamine <=> N-Acetyl-alpha-D-glucosamine 1-phosphate. N-Acetyl-D-glucosamine + ATP <=> N-Acetyl-alpha-D-glucosamine 1-phosphate + ADP (R08968, EC 2.7.1.162, 2.7.1.-). Catalysed by N-acetylmuramate 1-kinase: pbN1_10340.
Chitobiose <=> N-Acetyl-D-glucosamine. Chitobiose + H2O <=> 2 N-Acetyl-D-glucosamine (R00022, EC 3.2.1.52). Catalysed by beta-N-acetylhexosaminidase: nagZ (pbN1_02990).
Uroporphyrinogen I <=> Coproporphyrinogen I. Uroporphyrinogen I <=> Coproporphyrinogen I + 4 CO2 (R04972, EC 4.1.1.37). Catalysed by uroporphyrinogen decarboxylase: hemE1.
Heme <=> Heme O. Heme + H2O + trans,trans-Farnesyl diphosphate <=> Heme O + Diphosphate (R07411, EC 2.5.1.141). Catalysed by heme o synthase: ctaB (pbN1_27810).
Heme O <=> Heme A. Heme O + H2O + 2 Acceptor <=> Heme A + 2 Reduced acceptor (R07412, EC 1.17.99.9). Catalysed by heme a synthase: pbN1_27800.
Hydroxyproline <=> L-1-Pyrroline-3-hydroxy-5-carboxylate. Hydroxyproline + NAD+ <=> L-1-Pyrroline-3-hydroxy-5-carboxylate + NADH + H+ (R03291, EC 1.5.1.2). Catalysed by pyrroline-5-carboxylate reductase: proC.
Hydroxyproline <=> L-1-Pyrroline-3-hydroxy-5-carboxylate. Hydroxyproline + NADP+ <=> L-1-Pyrroline-3-hydroxy-5-carboxylate + NADPH + H+ (R03293, EC 1.5.1.2). Catalysed by pyrroline-5-carboxylate reductase: proC.
alpha-D-Ribose 1-phosphate <=> D-Ribose 5-phosphate (R01057, EC 5.4.2.2). Catalysed by phosphomannomutase / phosphoglucomutase: pgm.
UMP <=> UTP. UTP + H2O <=> UMP + Diphosphate (R00662, EC 3.6.1.-). Catalysed by nucleoside triphosphate pyrophosphatase: pbN1_24290.
UMP <=> Uridine. UMP + H2O <=> Uridine + Orthophosphate (R00963, EC 3.1.3.5). Catalysed by 5'/3'-nucleotidase: surE.
UMP <=> Uracil. UMP + Diphosphate <=> Uracil + 5-Phospho-alpha-D-ribose 1-diphosphate (R00966, EC 2.4.2.9). Catalysed by pyrimidine operon attenuation protein / uracil phosphoribosyltransferase: pyrR (pbN1_25590).
Thiamin diphosphate <=> Thiamin monophosphate. Thiamin diphosphate + H2O <=> Thiamin monophosphate + Orthophosphate (R00615, EC 3.6.1.-). Catalysed by ribosome biogenesis GTPase / thiamine phosphate phosphatase: rsgA.
Thiamin diphosphate <=> Thiamin triphosphate. Thiamin diphosphate + ADP <=> Thiamin triphosphate + AMP (R11319, EC 2.7.4.3). Catalysed by adenylate kinase: adk.
Inositol 1-phosphate <=> myo-Inositol. Inositol 1-phosphate + H2O <=> myo-Inositol + Orthophosphate (R01185, EC 3.1.3.25). Catalysed by myo-inositol-1(or 4)-monophosphatase: suhB1, suhB2.
Triacylated phosphatidyl-myo-inositol monomannoside <=> Triacylated phosphatidyl-myo-inositol dimannoside. GDP-D-mannose + Triacylated phosphatidyl-myo-inositol monomannoside <=> GDP + Triacylated phosphatidyl-myo-inositol dimannoside (R12041, EC 2.4.1.346). Catalysed by phosphatidyl-myo-inositol dimannoside synthase: pbN1_28060.
Phosphatidyl-myo-inositol monomannoside <=> Phosphatidyl-myo-inositol dimannoside. GDP-D-mannose + Phosphatidyl-myo-inositol monomannoside <=> GDP + Phosphatidyl-myo-inositol dimannoside (R12040, EC 2.4.1.346). Catalysed by phosphatidyl-myo-inositol dimannoside synthase: pbN1_28060.
Menaquinone <=> Menaquinol. Menaquinone + H+ + NADH <=> Menaquinol + NAD+ (R02964, EC 1.6.5.2). Catalysed by NAD(P)H dehydrogenase (quinone): wrbA (pbN1_14880), pbN1_33490; NAD(P)H dehydrogenase (quinone): pbN1_05600.
4-Hydroxybenzaldehyde <=> 4-Cresol. 4-Cresol + 4 Oxidized azurin + H2O <=> 4-Hydroxybenzaldehyde + 4 Reduced azurin + 4 H+ (R02675, EC 1.17.9.1). Catalysed by 4-cresol dehydrogenase (hydroxylating) flavoprotein subunit: cmh (pbN1_03730).
3,4-Dihydroxybenzoate <=> 4-Carboxy-2-hydroxymuconate semialdehyde. 3,4-Dihydroxybenzoate + Oxygen <=> 4-Carboxy-2-hydroxymuconate semialdehyde (R01632, EC 1.13.11.8). Catalysed by protocatechuate 4,5-dioxygenase, alpha chain: pbN1_38940; protocatechuate 4,5-dioxygenase, beta chain: pbN1_38930.
4-Hydroxybenzoate <=> 3,4-Dihydroxybenzoate. 4-Hydroxybenzoate + Oxygen + NADPH + H+ <=> 3,4-Dihydroxybenzoate + NADP+ + H2O (R01298, EC 1.14.13.2). Catalysed by p-hydroxybenzoate 3-monooxygenase: pobA (pbN1_38860).
2-Polyprenyl-6-methoxyphenol <=> 2-Polyprenyl-6-methoxy-1,4-benzoquinone. 2-Polyprenyl-6-methoxyphenol + Oxygen <=> 2-Polyprenyl-6-methoxy-1,4-benzoquinone + H2O (R08773, EC 1.14.13.-). Catalysed by 2-octaprenyl-6-methoxyphenol hydroxylase: pbN1_10370.
2-Polyprenyl-6-methoxy-1,4-benzoquinone <=> 2-Polyprenyl-3-methyl-6-methoxy-1,4-benzoquinone. 2-Polyprenyl-6-methoxy-1,4-benzoquinone + S-Adenosyl-L-methionine <=> 2-Polyprenyl-3-methyl-6-methoxy-1,4-benzoquinone + S-Adenosyl-L-homocysteine (R08774). Catalysed by demethylmenaquinone methyltransferase / 2-methoxy-6-polyprenyl-1,4-benzoquinol methylase: ubiE.
2-Polyprenyl-3-methyl-6-methoxy-1,4-benzoquinone <=> 2-Polyprenyl-3-methyl-5-hydroxy-6-methoxy-1,4-benzoquinone. 2-Polyprenyl-3-methyl-6-methoxy-1,4-benzoquinone + Reduced acceptor + Oxygen <=> 2-Polyprenyl-3-methyl-5-hydroxy-6-methoxy-1,4-benzoquinone + Acceptor + H2O (R08775, EC 1.14.13.-). Catalysed by 3-demethoxyubiquinol 3-hydroxylase: coq.
Links Ubiquinol and Ubiquinone. 2 Ubiquinol + Oxygen + 4 H+ <=> 2 Ubiquinone + 2 H2O + 4 H+ (R11325, EC 7.1.1.7). Catalysed by cytochrome bd ubiquinol oxidase subunit I: cydA (pbN1_07960); cytochrome bd ubiquinol oxidase subunit II: cydB (pbN1_07970).
meso-2,6-Diaminoheptanedioate <=> UDP-N-acetylmuramoyl-L-alanyl-gamma-D-glutamyl-meso-2,6-diaminopimelate. ATP + UDP-N-acetylmuramoyl-L-alanyl-D-glutamate + meso-2,6-Diaminoheptanedioate <=> ADP + Orthophosphate + UDP-N-acetylmuramoyl-L-alanyl-gamma-D-glutamyl-meso-2,6-diaminopimelate (R02788, EC 6.3.2.13). Catalysed by UDP-N-acetylmuramoyl-L-alanyl-D-glutamate--2,6-diaminopimelate ligase: murE (pbN1_26950).
UDP-N-acetylmuramoyl-L-alanyl-gamma-D-glutamyl-meso-2,6-diaminopimelate <=> UDP-N-acetylmuramoyl-L-alanyl-D-glutamyl-6-carboxy-L-lysyl-D-alanyl-D-alanine. ATP + UDP-N-acetylmuramoyl-L-alanyl-gamma-D-glutamyl-meso-2,6-diaminopimelate + D-Alanyl-D-alanine <=> ADP + Orthophosphate + UDP-N-acetylmuramoyl-L-alanyl-D-glutamyl-6-carboxy-L-lysyl-D-alanyl-D-alanine (R04617, EC 6.3.2.10). Catalysed by UDP-N-acetylmuramoyl-tripeptide--D-alanyl-D-alanine ligase: murF (pbN1_26960).
UDP-N-acetylmuramoyl-L-alanyl-D-glutamyl-6-carboxy-L-lysyl-D-alanyl-D-alanine <=> Undecaprenyl-diphospho-N-acetylmuramoyl-L-alanyl-D-glutamyl-meso-2,6-diaminopimeloyl-D-alanyl-D-alanine. UDP-N-acetylmuramoyl-L-alanyl-D-glutamyl-6-carboxy-L-lysyl-D-alanyl-D-alanine + di-trans,poly-cis-Undecaprenyl phosphate <=> UMP + Undecaprenyl-diphospho-N-acetylmuramoyl-L-alanyl-D-glutamyl-meso-2,6-diaminopimeloyl-D-alanyl-D-alanine (R05630, EC 2.7.8.13). Catalysed by phospho-N-acetylmuramoyl-pentapeptide-transferase: mraY (pbN1_26970).
Undecaprenyl-diphospho-N-acetylmuramoyl-L-alanyl-D-glutamyl-meso-2,6-diaminopimeloyl-D-alanyl-D-alanine <=> Undecaprenyl-diphospho-N-acetylmuramoyl-(N-acetylglucosamine)-L-alanyl-D-glutamyl-meso-2,6-diaminopimeloyl-D-alanyl-D-alanine. Undecaprenyl-diphospho-N-acetylmuramoyl-L-alanyl-D-glutamyl-meso-2,6-diaminopimeloyl-D-alanyl-D-alanine + UDP-N-acetyl-alpha-D-glucosamine <=> Undecaprenyl-diphospho-N-acetylmuramoyl-(N-acetylglucosamine)-L-alanyl-D-glutamyl-meso-2,6-diaminopimeloyl-D-alanyl-D-alanine + UDP (R05032, EC 2.4.1.227). Catalysed by UDP-N-acetylglucosamine--N-acetylmuramyl-(pentapeptide) pyrophosphoryl-undecaprenol N-acetylglucosamine transferase: murG (pbN1_27000).
Sucrose <=> D-Glucose + D-Fructose. Sucrose + H2O <=> D-Fructose + D-Glucose (R00801, EC 3.2.1.20). Catalysed by alpha-glucosidase: malL (pbN1_31250).
UDP-glucose <=> Cellulose. UDP-glucose + Cellulose <=> UDP + Cellulose (R02889, EC 2.4.1.12). Catalysed by cellulose synthase (UDP-forming): bcsA (pbN1_31840).
Cellulose <=> Cellodextrin. Cellulose + H2O <=> Cellulose + Cellodextrin (R11307, EC 3.2.1.4). Catalysed by endoglucanase: eglA (pbN1_39100).
Cellodextrin <=> Cellobiose (R11308, EC 3.2.1.4). Catalysed by endoglucanase: eglA.
D-Glucuronolactone <=> D-Glucarate. D-Glucuronolactone + NAD+ + 2 H2O <=> D-Glucarate + NADH + H+ (R02957, EC 1.2.1.3). Catalysed by aldehyde dehydrogenase (NAD+): aldA1, aldA4.
O-Succinyl-L-homoserine <=> L-Homocysteine. O-Succinyl-L-homoserine + Hydrogen sulfide <=> L-Homocysteine + Succinate (R01288, EC 2.5.1.-). Catalysed by O-succinylhomoserine sulfhydrylase: metZ (pbN1_07070).
Indolepyruvate <=> Indole-3-acetaldehyde. Indolepyruvate <=> Indole-3-acetaldehyde + CO2 (R01974, EC 4.1.1.74). Catalysed by indolepyruvate decarboxylase: pdC (pbN1_40400).
Indole-3-acetaldehyde <=> Indole-3-acetate. Indole-3-acetaldehyde + NAD+ + H2O <=> Indole-3-acetate + NADH + H+ (R02678, EC 1.2.1.3). Catalysed by aldehyde dehydrogenase (NAD+): aldA1, aldA4.
Phenylacetyl-CoA <=> Phenylglyoxylyl-CoA. Phenylacetyl-CoA + H2O + 2 Quinone <=> Phenylglyoxylyl-CoA + 2 Hydroquinone (R07222, EC 1.17.5.1). Catalysed by phenylacetyl-CoA:acceptor oxidoreductase accessory protein: fdhD2 (pbN1_03680), fdhD3 (pbN1_05770); phenylacetyl-CoA:acceptor oxidoreductase: padB1 (pbN1_03670), padB2 (pbN1_05780); phenylacetyl-CoA:acceptor oxidoreductase 27-kDa subunit: padC1 (pbN1_03660), padC2 (pbN1_05800); phenylacetyl-CoA:acceptor oxidoreductase 26-kDa subunit: padD1 (pbN1_03650), padD2 (pbN1_22310).
Phenylglyoxylyl-CoA <=> alpha-Oxo-benzeneacetic acid. Phenylglyoxylyl-CoA + H2O <=> alpha-Oxo-benzeneacetic acid + CoA (R07294, EC 3.1.2.25). Catalysed by phenylacetyl-CoA:acceptor oxidoreductase accessory protein: fdhD2, fdhD3; phenylacetyl-CoA:acceptor oxidoreductase: padB1, padB2; phenylacetyl-CoA:acceptor oxidoreductase 27-kDa subunit: padC1, padC2; phenylacetyl-CoA:acceptor oxidoreductase 26-kDa subunit: padD1, padD2.
alpha-Oxo-benzeneacetic acid <=> Benzoyl-CoA. alpha-Oxo-benzeneacetic acid + CoA + NAD+ <=> Benzoyl-CoA + CO2 + NADH + H+ (R02450, EC 1.2.1.58). Catalysed by phenylglyoxylate dehydrogenase alpha subunit: pbN1_03620, padG1 (pbN1_13510), padG2 (pbN1_22280); phenylglyoxylate dehydrogenase beta subunit: padI1 (pbN1_03600), padI2 (pbN1_13490), padI3 (pbN1_22260); phenylglyoxylate dehydrogenase gamma subunit: padE1 (pbN1_03640), padE2 (pbN1_13530), padE3 (pbN1_22300); phenylglyoxylate dehydrogenase delta subunit: pbN1_03630, padF1 (pbN1_13520), padF2 (pbN1_22290); phenylglyoxylate dehydrogenase epsilon subunit: pbN1_03610, padH1 (pbN1_13500), padH2 (pbN1_22270).
Benzoyl-CoA <=> Benzoate. ATP + Benzoate + CoA <=> AMP + Diphosphate + Benzoyl-CoA (R01422, EC 6.2.1.25). Catalysed by benzoate-CoA ligase: hcl2 (pbN1_03820), bclA1 (pbN1_04230), bclA2 (pbN1_17360).
Benzoyl-CoA <=> 4-Hydroxybenzoyl-CoA. 4-Hydroxybenzoyl-CoA + Reduced ferredoxin <=> Benzoyl-CoA + Oxidized ferredoxin + H2O (R05316, EC 1.1.7.1). Catalysed by 4-hydroxybenzoyl-CoA reductase subunit gamma: hcrC (pbN1_21980); 4-hydroxybenzoyl-CoA reductase subunit alpha: hcrA (pbN1_21970); 4-hydroxybenzoyl-CoA reductase subunit beta: hcrB (pbN1_21960).
4-Hydroxybenzoyl-CoA <=> 4-Hydroxybenzoate. ATP + 4-Hydroxybenzoate + CoA <=> AMP + Diphosphate + 4-Hydroxybenzoyl-CoA (R01300, EC 6.2.1.27). Catalysed by 3-hydroxybenzoate/4-hydroxybenzoate---CoA ligase: hbcL (pbN1_30670).
4-Hydroxybenzoyl-CoA <=> 4-Hydroxybenzoate. 4-Hydroxybenzoyl-CoA + H2O <=> 4-Hydroxybenzoate + CoA (R01301, EC 3.1.2.23). Catalysed by 4-hydroxybenzoyl-CoA thioesterase: pbN1_13010, pbN1_17330.
Phenylacetyl-CoA <=> Phenylacetic acid. Phenylacetyl-CoA + H2O <=> Phenylacetic acid + CoA (R09840, EC 3.1.2.-). Catalysed by acyl-CoA thioesterase: paaI (pbN1_21570).
3-Hydroxyanthranilate <=> Cinnavalininate. 2 3-Hydroxyanthranilate + 4 Oxygen <=> Cinnavalininate + 2 Superoxide + 2 Hydrogen peroxide + 2 H+ (R02670, EC 1.11.1.21). Catalysed by catalase-peroxidase: katG.
Nicotinate D-ribonucleotide <=> Nicotinate. Nicotinate D-ribonucleotide + Diphosphate + ADP + Orthophosphate <=> Nicotinate + 5-Phospho-alpha-D-ribose 1-diphosphate + ATP + H2O + H+ (R01724, EC 6.3.4.21). Catalysed by nicotinate phosphoribosyltransferase: pncB (pbN1_38780).
Nicotinate <=> Nicotinamide. Nicotinamide + H2O <=> Nicotinate + Ammonia (R01268, EC 3.5.1.19). Catalysed by nicotinamidase/pyrazinamidase: pncA (pbN1_38770).
Nicotinate D-ribonucleotide <=> Deamino-NAD+. Deamino-NAD+ + H2O <=> AMP + Nicotinate D-ribonucleotide (R03004, EC 3.6.1.22). Catalysed by NAD+ diphosphatase: pbN1_12910.
Nicotinate D-ribonucleotide <=> Nicotinate D-ribonucleoside. Nicotinate D-ribonucleotide + H2O <=> Nicotinate D-ribonucleoside + Orthophosphate (R03346, EC 3.1.3.5). Catalysed by 5'/3'-nucleotidase: surE.
NAD+ <=> NADP+. ATP + NAD+ <=> ADP + NADP+ (R00104, EC 2.7.1.23). Catalysed by NAD+ kinase: nadK (pbN1_06950).
NAD+ <=> Nicotinamide. NAD+ + Histone N6-acetyl-L-lysine + H2O <=> Nicotinamide + Histone-L-lysine + O-Acetyl-ADP-ribose + H+ (R10633, EC 2.3.1.286). Catalysed by NAD-dependent protein deacetylase/lipoamidase: npd (pbN1_20090).
NAD+ <=> Nicotinamide. NAD+ + Protein N6-acetyl-L-lysine + H2O <=> Nicotinamide + Protein lysine + O-Acetyl-ADP-ribose + H+ (R10634, EC 2.3.1.286). Catalysed by NAD-dependent protein deacetylase/lipoamidase: npd.
NAD+ <=> NADP+. NADPH + NAD+ + H+ <=> NADP+ + NADH + H+ (R13176, EC 7.1.1.1). Catalysed by proton-translocating NAD(P)+ transhydrogenase subunit alpha: pntAA (pbN1_28670), pntAB (pbN1_28680); proton-translocating NAD(P)+ transhydrogenase subunit beta: pntB (pbN1_28690).
dGDP <=> dGTP. dGTP + Pyruvate <=> dGDP + Phosphoenolpyruvate (R01858, EC 2.7.1.40). Catalysed by pyruvate kinase: pyk.
dGDP <=> dGMP. ATP + dGMP <=> ADP + dGDP (R02090, EC 2.7.4.8). Catalysed by guanylate kinase: gmk.
dCDP <=> dCMP. dCDP + H2O <=> dCMP + Orthophosphate (R01667, EC 3.6.1.12). Catalysed by dCTP diphosphatase: pbN1_37350.
Links Enzyme N6-(lipoyl)lysine + 4-Methyl-2-oxopentanoate and [Dihydrolipoyllysine-residue (2-methylpropanoyl)transferase] S-(3-methylbutanoyl)dihydrolipoyllysine. 4-Methyl-2-oxopentanoate + Enzyme N6-(lipoyl)lysine <=> [Dihydrolipoyllysine-residue (2-methylpropanoyl)transferase] S-(3-methylbutanoyl)dihydrolipoyllysine + CO2 (R01702, EC 1.2.4.4). Catalysed by 2-oxoisovalerate dehydrogenase E1 component subunit alpha: pdhA1; 2-oxoisovalerate dehydrogenase E1 component subunit beta: pdhB1.
L-Alanine <=> Pyruvate. L-Alanine + NAD+ + H2O <=> Pyruvate + Ammonia + NADH + H+ (R00396, EC 1.4.1.1). Catalysed by alanine dehydrogenase: ald (pbN1_22090).
L-Alanine <=> D-Alanine (R00401, EC 5.1.1.1). Catalysed by alanine racemase: alr (pbN1_21360).
Formate <=> CO2. Formate + NAD+ <=> H+ + CO2 + NADH (R00519, EC 1.17.1.9). Catalysed by formate dehydrogenase major subunit: fdhA1 (pbN1_17300), fdhA2 (pbN1_18110); formate dehydrogenase iron-sulfur subunit: fdhB2 (pbN1_18100); formate dehydrogenase subunit gamma: fdhC (pbN1_18080); formate dehydrogenase beta subunit: fdhB1 (pbN1_17310).
D-Arginine <=> 5-Guanidino-2-oxopentanoate. D-Arginine + 2-Oxo acid <=> 5-Guanidino-2-oxopentanoate + D-Amino acid (R02924, EC 2.6.1.21). Catalysed by D-alanine transaminase: pbN1_18760.
Indole <=> L-Tryptophan. L-Serine + Indole <=> L-Tryptophan + H2O (R00674, EC 4.2.1.20). Catalysed by tryptophan synthase alpha chain: trpA; tryptophan synthase beta chain: trpB1; tryptophan synthase beta chain: trpB2.
O-Phospho-L-serine <=> L-Cysteine. O-Phospho-L-serine + Hydrogen sulfide <=> L-Cysteine + Orthophosphate (R07274, EC 2.5.1.47). Catalysed by cysteine synthase: cysK.
Thymine <=> Thymidine. Thymidine + Orthophosphate <=> Thymine + 2-Deoxy-D-ribose 1-phosphate (R01570, EC 2.4.2.2, 2.4.2.4). Catalysed by thymidine phosphorylase: pbN1_16490, deoA (pbN1_40690); purine/pyrimidine-nucleoside phosphorylase: pbN1_05200.
dTTP <=> dTMP. dTTP + H2O <=> dTMP + Diphosphate (R11323, EC 3.6.1.-). Catalysed by nucleoside triphosphate pyrophosphatase: pbN1_24290.
Thymidine <=> dTMP. dTMP + H2O <=> Thymidine + Orthophosphate (R01569, EC 3.1.3.5, 3.1.3.89). Catalysed by 5'/3'-nucleotidase: surE; 5'-nucleotidase: pbN1_01180.
7,8-Diaminononanoate <=> 8-Amino-7-(carboxyamino)nonanoate. 7,8-Diaminononanoate + CO2 <=> 8-Amino-7-(carboxyamino)nonanoate (R12933, EC 6.3.3.3). Catalysed by dethiobiotin synthetase: bioD.
3-Hydroxypimeloyl-CoA <=> 3-Oxopimeloyl-CoA. 3-Hydroxypimeloyl-CoA + NAD+ <=> 3-Oxopimeloyl-CoA + NADH + H+ (R05305, EC 1.1.1.35). Catalysed by 3-hydroxyacyl-CoA dehydrogenase / enoyl-CoA hydratase / 3-hydroxybutyryl-CoA epimerase: fadB2; 3-hydroxyacyl-CoA dehydrogenase: pbN1_01650, pbN1_02420, fadB1.
3-Oxopimeloyl-CoA <=> Glutaryl-CoA. 3-Oxopimeloyl-CoA + CoA <=> Glutaryl-CoA + Acetyl-CoA (R05586, EC 2.3.1.16). Catalysed by acetyl-CoA acyltransferase: thlA1, pbN1_13060, fadA1.
Biotin <=> Biotinyl-5'-AMP. ATP + Biotin <=> Diphosphate + Biotinyl-5'-AMP (R01074, EC 6.3.4.15). Catalysed by BirA family transcriptional regulator, biotin operon repressor / biotin---[acetyl-CoA-carboxylase] ligase: birA (pbN1_11890).
Biotinyl-5'-AMP <=> Holo-[carboxylase]. Biotinyl-5'-AMP + Apo-[carboxylase] <=> AMP + Holo-[carboxylase] (R05145, EC 6.3.4.15). Catalysed by BirA family transcriptional regulator, biotin operon repressor / biotin---[acetyl-CoA-carboxylase] ligase: birA.
HCO3- <=> CO2. HCO3- + H+ <=> CO2 + H2O (R10092, EC 4.2.1.1). Catalysed by carbonic anhydrase: can (pbN1_17650), pbN1_22160; carbonic anhydrase: pbN1_25860; carbonic anhydrase: pbN1_37330.
alpha-Maltose 1-phosphate <=> Amylose. alpha-Maltose 1-phosphate + Amylose(n) <=> Orthophosphate + Amylose(n+2) (R09994, EC 2.4.99.16). Catalysed by starch synthase (maltosyl-transferring): glgE (pbN1_34250).
Starch <=> Dextrin. Starch <=> Dextrin + Maltose (R02112, EC 3.2.1.1). Catalysed by maltose alpha-D-glucosyltransferase / alpha-amylase: treS (pbN1_34260).
Maltodextrin <=> Maltose. Maltodextrin + H2O <=> Maltose (R11262, EC 3.2.1.1). Catalysed by maltose alpha-D-glucosyltransferase / alpha-amylase: treS.
Maltose <=> D-Glucose. Maltose + H2O <=> 2 D-Glucose (R00028, EC 3.2.1.20). Catalysed by alpha-glucosidase: malL.
Maltose <=> alpha,alpha-Trehalose (R01557, EC 5.4.99.16). Catalysed by maltose alpha-D-glucosyltransferase / alpha-amylase: treS.
Maltose <=> D-Glucose. Amylose + n D-Glucose <=> n Maltose (R05196, EC 2.4.1.25). Catalysed by 4-alpha-glucanotransferase: malQ.
S-Adenosyl-L-homocysteine <=> S-Inosyl-L-homocysteine. S-Adenosyl-L-homocysteine + H2O <=> S-Inosyl-L-homocysteine + Ammonia (R00193, EC 3.5.4.28). Catalysed by 5-methylthioadenosine/S-adenosylhomocysteine deaminase: mtaD.
7,8-Dihydrobiopterin <=> Biopterin. 7,8-Dihydrobiopterin + NADP+ <=> Biopterin + NADPH + H+ (R12644, EC 1.5.1.33). Catalysed by pteridine reductase: pbN1_15950.
Tetrahydrobiopterin <=> Biopterin. Tetrahydrobiopterin + 2 NADP+ <=> Biopterin + 2 NADPH + 2 H+ (R01812, EC 1.5.1.33). Catalysed by pteridine reductase: pbN1_15950.
4a-Hydroxytetrahydrobiopterin <=> Dihydrobiopterin. 4a-Hydroxytetrahydrobiopterin <=> Dihydrobiopterin + H2O (R04734, EC 4.2.1.96). Catalysed by 4a-hydroxytetrahydrobiopterin dehydratase: pbN1_31740.
Tetrahydrobiopterin <=> 7,8-Dihydrobiopterin. Tetrahydrobiopterin + NADP+ <=> 7,8-Dihydrobiopterin + NADPH + H+ (R11765, EC 1.5.1.3, 1.5.1.33). Catalysed by dihydrofolate reductase: dfrA; pteridine reductase: pbN1_15950.
O-Acetyl-L-serine <=> S-Sulfo-L-cysteine. O-Acetyl-L-serine + Thiosulfate <=> S-Sulfo-L-cysteine + Acetate (R03132, EC 2.5.1.144). Catalysed by S-sulfo-L-cysteine synthase (O-acetyl-L-serine-dependent): cysM (pbN1_29550).
Reduced FMN <=> Dimethylbenzimidazole. Reduced FMN + Oxygen <=> Dimethylbenzimidazole + D-Erythrose 4-phosphate + H2O (R09083, EC 1.13.11.79). Catalysed by 5,6-dimethylbenzimidazole synthase: bluB (pbN1_24710).
Reduced FMN <=> Prenylated FMNH2. Dimethylallyl phosphate + Reduced FMN <=> Prenylated FMNH2 + Orthophosphate (R11225, EC 2.5.1.129). Catalysed by flavin prenyltransferase: ubiX1, ubiX2.
2-Hydroxy-5-carboxymethylmuconate semialdehyde <=> 5-Carboxymethyl-2-hydroxymuconate. 2-Hydroxy-5-carboxymethylmuconate semialdehyde + NADP+ + H2O <=> 5-Carboxymethyl-2-hydroxymuconate + NADPH + H+ (R04419, EC 1.1.1.312). Catalysed by 2-hydroxy-4-carboxymuconate semialdehyde hemiacetal dehydrogenase: pbN1_38880.
Methylamine <=> Formaldehyde. Methylamine + H2O + 2 Amicyanin <=> Formaldehyde + Ammonia + 2 Reduced amicyanin + 2 H+ (R00606, EC 1.4.9.1). Catalysed by quinohemoprotein amine dehydrogenase: peaA (pbN1_04760).
Molybdoenzyme molybdenum cofactor <=> Guanylyl molybdenum cofactor. Molybdoenzyme molybdenum cofactor + GTP <=> Guanylyl molybdenum cofactor + Diphosphate (R11581, EC 2.7.7.77). Catalysed by molybdenum cofactor guanylyltransferase: mobA (pbN1_18180).
Propanoate <=> Propanoyl-CoA. ATP + Propanoate + CoA <=> ADP + Orthophosphate + Propanoyl-CoA (R00920, EC 6.2.1.13). Catalysed by acetate---CoA ligase (ADP-forming): pbN1_14320.
Propanoate <=> Propanoyl-CoA. ATP + Propanoate + CoA <=> AMP + Diphosphate + Propanoyl-CoA (R00925, EC 6.2.1.1, 6.2.1.17). Catalysed by acetyl-CoA synthetase: pbN1_07510, pbN1_10700, acsA2, acsA3; propionyl-CoA synthetase: prpE (pbN1_33220).
Propanoate <=> Propanoyl phosphate. ATP + Propanoate <=> ADP + Propanoyl phosphate (R01353, EC 2.7.2.1). Catalysed by acetate kinase: ackA.
D-Tagatose 6-phosphate <=> D-Tagatose 1,6-bisphosphate. D-Tagatose 6-phosphate + ATP <=> D-Tagatose 1,6-bisphosphate + ADP (R03236, EC 2.7.1.11). Catalysed by ATP-dependent phosphofructokinase / diphosphate-dependent phosphofructokinase: pfp.
myo-Inositol 4-phosphate <=> myo-Inositol. myo-Inositol 4-phosphate + H2O <=> myo-Inositol + Orthophosphate (R01186, EC 3.1.3.25). Catalysed by myo-inositol-1(or 4)-monophosphatase: suhB1, suhB2.
4-Aminobutyraldehyde <=> 4-Aminobutanoate. 4-Aminobutyraldehyde + NADP+ + H2O <=> 4-Aminobutanoate + NADPH + H+ (R01986, EC 1.2.1.3). Catalysed by aldehyde dehydrogenase (NAD+): aldA1, aldA4.
4-Aminobutyraldehyde <=> 4-Aminobutanoate. 4-Aminobutyraldehyde + NAD+ + H2O <=> 4-Aminobutanoate + NADH + H+ (R02549, EC 1.2.1.3). Catalysed by aldehyde dehydrogenase (NAD+): aldA1, aldA4.
3,4-Dihydroxymandelaldehyde <=> 3,4-Dihydroxyphenylethyleneglycol. 3,4-Dihydroxyphenylethyleneglycol + NAD+ <=> 3,4-Dihydroxymandelaldehyde + NADH + H+ (R04880, EC 1.1.1.1). Catalysed by alcohol dehydrogenase, propanol-preferring: pbN1_31170.
N-Methylhydantoin <=> N-Carbamoylsarcosine. ATP + N-Methylhydantoin + 2 H2O <=> ADP + Orthophosphate + N-Carbamoylsarcosine (R03187, EC 3.5.2.14). Catalysed by N-methylhydantoinase A: pbN1_13080; N-methylhydantoinase B: pbN1_13090.
